One subsystem of 2702.174 (emmamglass/Gardnerella_Pangenome), a genome-scale metabolic model of Gardnerella vaginalis: 3 reactions and 3 genes.
The model file names no subsystems; reactions are grouped by the subsystem or pathway that their identifiers have in BiGG, VMH, KEGG or MetaCyc, so a group may be only a fragment of its pathway.
Identifiers like gva:HMPREF0424_0625 are KEGG genes, often of other species, which seem to stand in for this genome's matching genes.

- 6-O-phosphonato-beta-D-fructofuranose + Phosphate => Acetylphosphate + H2O + D-Erythrose4-phosphate in the cytosol. D-fructose-6-phosphate D-erythrose-4-phosphate-lyase (adding phosphate, acetyl-phosphate-forming) (EC 4.1.2.22), encoded by gva:HMPREF0424_0625.
- Glycerone-phosphate + D-Erythrose4-phosphate <=> Sedoheptulose 1,7-bisphosphate in the cytosol. Sedoheptulose 1,7-Bisphosphate D-Glyceraldehyde-3-Phosphate-Lyase (EC 4.1.2.-, 4.1.2.13), encoded by gva:HMPREF0424_0114.
- D-fructose-6-phosphate + Glyceraldehyde3-phosphate <=> D-Xylulose5-phosphate + D-Erythrose4-phosphate in the cytosol. Transketolase, Putative (EC 2.2.1.1), encoded by gva:HMPREF0424_0902.

Subsystem: Carbon fixation in photosynthetic organisms